One subsystem of Gut microbiome atlas model msp_0020, a genome-scale metabolic model of [Clostridium] clostridioforme 1 (metagenomic species pangenome msp_0020): 12 reactions.
The model file names no subsystems; reactions are grouped by the subsystem or pathway that their identifiers have in BiGG, VMH, KEGG or MetaCyc, so a group may be only a fragment of its pathway.

reaction | equation | compartment | EC | gene rule | PMID
4-Hydroxy-2-oxoglutarate glyoxylate-lyase | 4-Hydroxy-2-oxoglutarate => Pyruvate + Glyoxalate | cytosol | 4.1.3.16, 4.1.1.3, 4.1.2.14 | - | -
Glycolate:NAD+ oxidoreductase | NADH + Glyoxalate + H+ => NAD + Glycolate | cytosol | 1.1.1.26, 1.1.1.29 | - | -
(S)-2-Hydroxy-acid:oxygen 2-oxidoreductase | O2 + Glycolate => H2O2 + Glyoxalate | cytosol | 1.1.3.15 | - | -
Formate:NAD+ oxidoreductase | NAD + Formate => NADH + CO2 | cytosol | 1.2.1.2 | - | -
glycine synthase | NAD + Glycine + Tetrahydrofolate <=> NADH + CO2 + NH3 + 5-10-Methylenetetrahydrofolate | cytosol | 2.1.2.10 | - | -
2-Phosphoglycolate phosphohydrolase | H2O + 2-Phosphoglycolate => Phosphate + H+ + Glycolate | cytosol | 3.1.3.18 | - | -
Hydroxypyruvate ketol-isomerase | Hydroxypyruvate <=> Tartronate semialdehyde | cytosol | 5.3.1.22 | - | -
(R)-Glycerate:NAD+ oxidoreductase | NADH + H+ + Tartronate semialdehyde => NAD + Glycerate | cytosol | 1.1.1.60 | - | -
(R)-Glycerate:NADP+ oxidoreductase | NADPH + H+ + Tartronate semialdehyde => NADP + Glycerate | cytosol | 1.1.1.60 | - | -
Glycol:NAD+ oxidoreductase | NAD + 1,2-Ethanediol <=> NADH + H+ + Glycolaldehyde | cytosol | 1.1.1.77 | - | -
glycolaldehyde:NAD+ oxidoreductase | H2O + NAD + Glycolaldehyde => NADH + 2 H+ + Glycolate | cytosol | 1.2.1.21 | - | -
L-Glutamate:ferredoxin oxidoreductase (transaminating) | 2-Oxoglutarate + L-Glutamine + 2 H+ + 2 Reducedferredoxin => 2 L-Glutamate + 2 Oxidizedferredoxin | cytosol | 1.4.7.1 | - | -

Subsystem: Glyoxylate and dicarboxylate metabolism